39777.9 (emmamglass/PATHGENN): Aminobenzoate degradation
Organism: Veillonella atypica
4 reactions and 5 genes.
The model file names no subsystems; reactions are grouped by the subsystem or pathway that their identifiers have in BiGG, VMH, KEGG or MetaCyc, so a group may be only a fragment of its pathway.
Identifiers like phr:C6569_00880 are KEGG genes, often of other species, which seem to stand in for this genome's matching genes.

reaction | equation | compartment | EC | gene rule | PMID
vanillin:NAD oxidoreductase | Vanillin + H2O + NAD <=> NADH + Vanillate + 2 H+ | cytosol | 1.2.1.67 | phr:C6569_00880 | -
Acylamide aminohydrolase | Benzamide + H2O => Benzoate + NH3 | cytosol | 3.5.1.4 | paee:R70331_07235 or lagg:B0E33_10030 | -
Benzoyl phosphate phosphohydrolase | Benzoyl phosphate + H2O => Phosphate + H+ + Benzoate | cytosol | 3.6.1.7 | pecq:AD017_30410 | -
(S)-2-Hydroxy-2-Phenylacetate:Acceptor 2-Oxidoreductase | (S)-Mandelate + FMN <=> Benzoylformate + FMNH2 | cytosol | 1.1.99.31 | bhm:D558_0941 | -